Model Exported from COBRA Toolbox (hongzhonglu/yeast_GEM_multi_omics_analysis): Glycine, serine and threonine metabolism
Organism: Saccharomyces cerevisiae S288C
25 reactions and 21 genes.

1. aspartate kinase
   ATP + L-aspartate => 4-phospho-L-aspartate + ADP  (cytoplasm)
   Genes: HOM3 [YER052C]

2. aspartate-semialdehyde dehydrogenase
   4-phospho-L-aspartate + H+ + NADPH => L-aspartate 4-semialdehyde + NADP(+) + phosphate  (cytoplasm)
   Genes: HOM2 [YDR158W]

3. homoserine dehydrogenase (NADH)
   H+ + L-aspartate 4-semialdehyde + NADH => L-homoserine + NAD  (cytoplasm)
   Genes: HOM6 [YJR139C]

4. homoserine kinase
   ATP + L-homoserine => ADP + H+ + O-phospho-L-homoserine  (cytoplasm)
   Genes: THR1 [YHR025W]

5. threonine synthase
   H2O + O-phospho-L-homoserine => L-threonine + phosphate  (cytoplasm)
   Genes: THR4 [YCR053W]

6. L-threonine deaminase
   L-threonine => 2-oxobutanoate + ammonium  (cytoplasm)
   Genes: CHA1 [YCL064C]

7. homoserine dehydrogenase (NADP)
   H+ + L-aspartate 4-semialdehyde + NADPH => L-homoserine + NADP(+)  (cytoplasm)
   Genes: HOM6 [YJR139C]

8. L-allo-threonine dehydrogenase
   L-allothreonine + NADP(+) <=> H+ + L-2-amino-3-oxobutanoate + NADPH  (cytoplasm)
   Genes: ORA1 [YMR226C]

9. glycine C-acetyltransferase
   CoA + L-2-amino-3-oxobutanoate => acetyl-CoA + L-glycine  (cytoplasm)

10. glycine hydroxymethyltransferase
   L-serine + THF <=> 5,10-methylenetetrahydrofolate + H2O + L-glycine  (cytoplasm)
   Genes: SHM2 [YLR058C]
   Note: alternative MetaNetX ID MNXR124474 (PR #220)

11. L-2-amino-3-oxobutanoate decarboxylation (spontaneous)
   H+ + L-2-amino-3-oxobutanoate => aminoacetone + CO2  (cytoplasm)

12. Aminoacetone:oxygen oxidoreductase(deaminating)(flavin-containing)
   aminoacetone + H2O + oxygen => ammonium + hydrogen peroxide + methylglyoxal  (cytoplasm)

13. L-serine dehydrogenase
   L-serine + NADP(+) => H+ + L-alpha-formylglycine + NADPH  (cytoplasm)
   Genes: ORA1 [YMR226C]

14. glycine hydroxymethyltransferase
   L-serine + THF <=> 5,10-methylenetetrahydrofolate + H2O + L-glycine  (cytoplasm)
   Genes: SHM1 [YBR263W]
   Note: alternative MetaNetX ID MNXR124474 (PR #220)

15. glycine cleavage system
   L-glycine + NAD + THF => 5,10-methylenetetrahydrofolate + ammonium + CO2 + NADH  (cytoplasm)
   Genes: GCV3 [YAL044C] and GCV1 [YDR019C] and LPD1 [YFL018C] and GCV2 [YMR189W]

16. glycine-cleavage complex (lipoamide)
   dihydrolipoamide + NAD => H+ + lipoamide + NADH  (cytoplasm)
   Genes: (GCV3 [YAL044C] and GCV1 [YDR019C] and LPD1 [YFL018C] and GCV2 [YMR189W]) or (KGD2 [YDR148C] and LPD1 [YFL018C] and KGD1 [YIL125W])

17. phosphoglycerate dehydrogenase
   3-phosphonato-D-glycerate(3-) + NAD => 3-phospho-hydroxypyruvate + H+ + NADH  (cytoplasm)
   Genes: SER3 [YER081W] or SER33 [YIL074C]

18. phosphoserine transaminase
   3-phospho-hydroxypyruvate + L-glutamate => 2-oxoglutarate + 3-phospho-serine  (cytoplasm)
   Genes: SER1 [YOR184W]

19. phosphoglycerate dehydrogenase
   NAD + 2-hydroxyglutarate <=> 2-oxoglutarate + H+ + NADH  (cytoplasm)
   Genes: SER33 [YIL074C] or SER3 [YER081W]
   Note: metabolites observed in metabolomics data (PR #156)

20. phosphoserine phosphatase (L-serine)
   3-phospho-serine + H2O => L-serine + phosphate  (cytoplasm)
   Genes: SER2 [YGR208W]

21. cystathionine beta-synthase
   L-homocysteine + L-serine => H2O + L-cystathionine  (cytoplasm)
   Genes: CYS4 [YGR155W]

22. L-serine deaminase
   L-serine => ammonium + pyruvate  (cytoplasm)
   Genes: CHA1 [YCL064C]

23. acid phosphatase / phosphotransferase
   H2O + O-phospho-L-threonine => L-threonine + phosphate  (cytoplasm)

24. D-O-Phosphoserine phosphohydrolase
   H2O + O-phosphonatooxy-D-serine(2-) <=> phosphate + D-Serine  (cytoplasm)

25. D-serine ammonia-lyase
   D-Serine => ammonium + pyruvate  (cytoplasm)
   Genes: DSD1 [YGL196W]
   Note: added after new annotation (PR #142) | rxnDirection curated (PR #227)